Purine metabolism in Rubeoparvulum massiliense
Subsystem of 1631346.7 (emmamglass/ProbioticsAndWomensHealth), a genome-scale metabolic model of Rubeoparvulum massiliense. It holds 84 reactions and 108 genes.
The model file names no subsystems; reactions are grouped by the subsystem or pathway that their identifiers have in BiGG, VMH, KEGG or MetaCyc, so a group may be only a fragment of its pathway.
The model names genes by KEGG entries, such as pmob:HG718_01310. These are probably homologs, not this organism's own genes.

1. Sulfate Adenylyltransferase (rxn33490_c), EC 2.7.7.4
   APS + PPi -> Sulfate + ATP  (cytosol)
   Genes: pmob:HG718_01310 or pcay:FRD00_13355 or fpla:A4U99_03100 or bsym:CIT39_26695 or ahu:A6A40_03165 or nio:NITINOP_1277 or avr:B565_0635

2. Adenylylsulfate Kinase (rxn27688_c), EC 2.7.1.25
   ATP + APS <-> 3-phosphoadenylylsulfate + ADP + H+  (cytosol)
   Genes: pmob:HG718_01310 or pcay:FRD00_13355 or fpla:A4U99_03100 or bsym:CIT39_26695 or ahu:A6A40_03165 or nio:NITINOP_1277

3. 2',3'-Cyclic GMP 3'-nucleotidohydrolase (rxn19339_c), EC 3.1.4.16
   2',3'-Cyclic GMP + H2O <-> Gp + H+  (cytosol)
   Genes: pste:PSTEL_08495 or sgp:SpiGrapes_0277 or pri:PRIO_2112 or pxl:BS614_10670

4. 3'-nucleotidase (GMP) (rxn17765_c), EC 3.1.3.6
   H2O + Gp -> Guanosine + Phosphate  (cytosol)
   Genes: pste:PSTEL_08495 or sgp:SpiGrapes_0277 or pri:PRIO_2112 or pxl:BS614_10670

5. 5'-AMP nucleotidase (rxn30908_c), EC 3.1.3.5
   H2O + GMP <-> Phosphate + Guanosine  (cytosol)
   Genes: pste:PSTEL_08495 or bfm:BP422_15905 or bana:BARAN1_0251 or pow:IJ21_24700 or sanc:SANR_2078 or pri:PRIO_2112 or gfe:Gferi_17650 or pxl:BS614_10670 or anx:ACH33_03275

6. Guanosine ribohydrolase (rxn15229_c), EC 3.2.2.1
   H2O + Guanosine <-> Guanine + beta-D-Ribofuranose  (cytosol)
   Genes: cau:Caur_0484

7. Diphosphate 5-Phospho-Alpha-D-Ribosyltransferase (rxn32386_c), EC 2.4.2.22, 2.4.2.7, 2.4.2.8
   Guanine + PRPP -> PPi + H+ + GMP  (cytosol)
   Genes: bjs:MY9_2211 or anx:ACH33_18170 or bcoh:BC6307_07280 or eav:EH197_15945 or syf:Synpcc7942_2454 or anx:ACH33_04385

8. Guanylate Kinase (rxn32176_c), EC 2.7.4.8
   ATP + H+ + GMP <-> ADP + GDP  (cytosol)
   Genes: bha:BH2512

9. Deoxyguanosine:orthophosphate ribosyltransferase (rxn01446_c), EC 2.4.2.1, 2.4.2.4
   Guanine + deoxyribose-1-phosphate -> Phosphate + Deoxyguanosine  (cytosol)
   Genes: kpul:GXN76_07095 or anx:ACH33_12940

10. dGTP triphosphohydrolase (rxn01352_c), EC 3.1.5.1
   dGTP + H2O <-> Triphosphate + Deoxyguanosine + H+  (cytosol)
   Genes: deh:cbdbA1195

11. Purine Nucleoside Phosphorylase (rxn30189_c), EC 2.4.2.1, 2.4.2.15
   Guanine + Ribose 1-phosphate -> Phosphate + Guanosine  (cytosol)
   Genes: kpul:GXN76_07095 or anx:ACH33_12940

12. Inosinase (rxn37600_c), EC 3.2.2.1, 3.2.2.2
   H2O + Inosine <-> HYXN + beta-D-Ribofuranose  (cytosol)
   Genes: cau:Caur_0484

13. Hypoxanthine Phosphoribosyltransferase (rxn32969_c), EC 2.4.2.8
   HYXN + PRPP -> PPi + H+ + IMP  (cytosol)
   Genes: anx:ACH33_18170 or bcoh:BC6307_07280

14. ADENYLOSUCCINATE-SYNTHASE-RXN (rxn27686_c), EC 6.3.4.4
   GTP + L-Aspartate + IMP -> Phosphate + GDP + Adenylosuccinate + 2 H+  (cytosol)
   Genes: anx:ACH33_00515

15. 6-N-(1,2-dicarboxyethyl)AMP AMP-lyase (rxn27708_c), EC 4.3.2.2
   Adenylosuccinate <-> AMP + Fumarate  (cytosol)
   Genes: kbs:EPA93_39720

16. 6-N-(1,2-Dicarboxyethyl)Amp Amp-Lyase (rxn35698_c), EC 4.3.2.2
   SAICAR <-> Fumarate + AICAR  (cytosol)
   Genes: kbs:EPA93_39720

17. 10-Formyltetrahydrofolate:5'-phosphoribosyl-5-amino-4- (rxn27692_c), EC 2.1.2.3
   AICAR + 10-Formyltetrahydrofolate <-> FAICAR + Tetrahydrofolate  (cytosol)
   Genes: lfb:C1X05_02140

18. Phosphoribosylglycinamide Formyltransferase (rxn32750_c), EC 2.1.2.2
   10-Formyltetrahydrofolate + GAR <-> H+ + Tetrahydrofolate + N-Formyl-GAR  (cytosol)
   Genes: aamy:GFC30_703

19. Phosphoribosylformylglycinamidine Synthase (rxn32174_c), EC 6.3.5.3
   H2O + ATP + L-Glutamine + N-Formyl-GAR -> ADP + Phosphate + L-Glutamate + H+ + 5'-Phosphoribosylformylglycinamidine  (cytosol)
   Genes: hco:LOKO_01542 or tnr:Thena_1233

20. Phosphoribosylformylglycinamidine Cyclo-Ligase (rxn32851_c), EC 6.3.3.1
   5'-Phosphoribosylformylglycinamidine + ATP <-> AIR + ADP + Phosphate + H+  (cytosol)
   Genes: pnp:IJ22_50610 or bpro:PMF13cell1_05378 or clt:CM240_2724

21. 5-Amino-1-(5-Phospho-D-Ribosyl)Imidazole:Carbon-Dioxide Ligase (Adp-Forming) (rxn05114_c), EC 6.3.4.18
   ATP + H2CO3 + AIR -> 5-phosphoribosyl-5-carboxyaminoimidazole + ADP + Phosphate + 2 H+  (cytosol)
   Genes: bagr:BA6348_25880

22. IMP 1,2-hydrolase (decyclizing) (rxn30710_c), EC 2.1.2.3, 3.5.4.10
   FAICAR -> H2O + IMP  (cytosol)
   Genes: lfb:C1X05_02140

23. IMP dehydrogenase (rxn27944_c), EC 1.1.1.205
   H2O + NAD + IMP <-> XMP + NADH + H+  (cytosol)
   Genes: mez:Mtc_0568 or mvu:Metvu_1243 or bha:BH0020 or mif:Metin_1180 or metf:CFE53_00535 or chyo:CHH_0545 or atm:ANT_08520 or phy:AJ81_00465

24. Xanthosine 5'-Phosphate Phosphohydrolase (rxn33762_c), EC 3.1.3.5
   H2O + XMP -> Xanthosine + Phosphate  (cytosol)
   Genes: pste:PSTEL_08495 or bfm:BP422_15905 or bana:BARAN1_0251 or pow:IJ21_24700 or sanc:SANR_2078 or pri:PRIO_2112 or gfe:Gferi_17650 or pxl:BS614_10670 or anx:ACH33_03275

25. RXN0-363 (rxn32246_c), EC 3.2.2.1, 3.2.2.8
   H2O + Xanthosine <-> D-Ribose + XAN  (cytosol)
   Genes: cau:Caur_0484

26. Xmp:Pyrophosphate Phosphoribosyltransferase (rxn33365_c), EC 2.4.2.22, 2.4.2.8
   XAN + PRPP -> PPi + H+ + XMP  (cytosol)
   Genes: bjs:MY9_2211 or anx:ACH33_18170 or bcoh:BC6307_07280 or eav:EH197_15945

27. Gmp Synthetase (rxn27919_c), EC 6.3.4.1, 6.3.5.2
   ATP + NH3 + XMP -> PPi + AMP + 3 H+ + GMP  (cytosol)
   Genes: anx:ACH33_16345 or lsz:JCM16776_0247

28. GMP synthase (rxn38134_c), EC 6.3.5.2
   H2O + ATP + L-Glutamine + XMP -> PPi + AMP + L-Glutamate + 3 H+ + GMP  (cytosol)
   Genes: anx:ACH33_16345 or lsz:JCM16776_0247

29. Xanthosine:Orthophosphate Ribosyltransferase (rxn33382_c), EC 2.4.2.-, 2.4.2.1
   XAN + Ribose 1-phosphate -> Phosphate + Xanthosine  (cytosol)
   Genes: kpul:GXN76_07095 or anx:ACH33_12940

30. 5'-AMP nucleotidase (rxn30907_c), EC 3.1.3.5, 3.1.3.99
   H2O + IMP <-> Inosine + Phosphate  (cytosol)
   Genes: pste:PSTEL_08495 or bfm:BP422_15905 or bana:BARAN1_0251 or pow:IJ21_24700 or sanc:SANR_2078 or pri:PRIO_2112 or gfe:Gferi_17650 or pxl:BS614_10670 or anx:ACH33_03275

31. Inosine:Phosphate Alpha-D-Ribosyltransferase (rxn01358_c), EC 2.4.2.1, 2.4.2.15
   HYXN + Ribose 1-phosphate -> Phosphate + Inosine  (cytosol)
   Genes: kpul:GXN76_07095 or anx:ACH33_12940

32. Deoxyinosine:orthophosphate ribosyltransferase (rxn01985_c), EC 2.4.2.1, 2.4.2.4
   HYXN + deoxyribose-1-phosphate -> Deoxyinosine + Phosphate  (cytosol)
   Genes: kpul:GXN76_07095 or anx:ACH33_12940

33. Adenine aminohydrolase (rxn00926_c), EC 3.5.4.2
   H2O + H+ + Adenine <-> NH3 + HYXN  (cytosol)
   Genes: bfm:BP422_28690 or hmn:HM131_15810

34. N-Ribosyladenine Ribohydrolase (rxn37586_c), EC 3.2.2.1, 3.2.2.7
   H2O + Adenosine <-> Adenine + beta-D-Ribofuranose  (cytosol)
   Genes: cau:Caur_0484

35. ADENPRIBOSYLTRAN-RXN (rxn38024_c), EC 2.4.2.7, 2.4.2.8
   Adenine + PRPP -> PPi + AMP + H+  (cytosol)
   Genes: anx:ACH33_18170 or bcoh:BC6307_07280 or syf:Synpcc7942_2454 or anx:ACH33_04385

36. Purine Nucleoside Phosphorylase (rxn30188_c), EC 2.4.2.1
   Phosphate + Adenosine <-> Adenine + Ribose 1-phosphate  (cytosol)
   Genes: kpul:GXN76_07095 or anx:ACH33_12940

37. Deoxyadenosine:orthophosphate ribosyltransferase (rxn01859_c), EC 2.4.2.1
   Adenine + deoxyribose-1-phosphate -> Phosphate + Deoxyadenosine  (cytosol)
   Genes: kpul:GXN76_07095 or anx:ACH33_12940

38. 2',3'-Cyclic AMP 3'-nucleotidohydrolase (rxn19338_c), EC 3.1.4.16
   2',3'-Cyclic AMP + H2O <-> 3'-AMP + H+  (cytosol)
   Genes: pste:PSTEL_08495 or sgp:SpiGrapes_0277 or pri:PRIO_2112 or pxl:BS614_10670

39. 3'-Adenosine monophosphate phosphohydrolase (rxn17763_c), EC 3.1.3.6
   H2O + 3'-AMP -> Phosphate + Adenosine  (cytosol)
   Genes: pste:PSTEL_08495 or sgp:SpiGrapes_0277 or pri:PRIO_2112 or pxl:BS614_10670

40. 5'-Nucleotidase (rxn31973_c), EC 3.1.3.5
   H2O + AMP -> Adenosine + Phosphate  (cytosol)
   Genes: pste:PSTEL_08495 or bfm:BP422_15905 or bana:BARAN1_0251 or pow:IJ21_24700 or sanc:SANR_2078 or pri:PRIO_2112 or gfe:Gferi_17650 or pxl:BS614_10670 or anx:ACH33_03275

41. 2'-Deoxyadenosine 5'-monophosphate phosphohydrolase (rxn33474_c), EC 3.1.3.5
   dAMP + H2O -> Deoxyadenosine + Phosphate  (cytosol)
   Genes: pste:PSTEL_08495 or bfm:BP422_15905 or bana:BARAN1_0251 or pow:IJ21_24700 or sanc:SANR_2078 or pri:PRIO_2112 or gfe:Gferi_17650 or pxl:BS614_10670 or anx:ACH33_03275

42. Adenylate Cyclase, Nucleus (rxn35429_c), EC 4.6.1.1
   ATP -> PPi + H+ + cAMP  (cytosol)
   Genes: bof:FQV39_14950 or same:SAMCFNEI73_pC2031 or len:LEP3755_10520 or dwd:DSCW_13720 or arp:NIES39_E02730 or rpt:Rpal_1770 or ter:Tery_3412 or lfs:HFV01_24045 or aba:Acid345_2395 or axe:P40_18050 or mets:DK389_13105 or fre:Franean1_6440 or lep:Lepto7376_4199 or cap:CLDAP_05270 or dba:Dbac_0632 or sulr:B649_05835 or brn:D1F64_20435 or lep:Lepto7376_1083 or rga:RGR602_CH00817 or hhg:XM38_007100 or sat:SYN_01428

43. Adenosine 3',5'-Phosphate 5'-Nucleotidohydrolase, Nucleus (rxn35432_c), EC 3.1.4.17, 3.1.4.53
   cAMP + H2O -> AMP + H+  (cytosol)
   Genes: ccoh:SAMEA4530647_0482

44. Guanylate Cyclase, Nucleus (rxn35443_c), EC 4.6.1.1, 4.6.1.2
   GTP -> cGMP + PPi + H+  (cytosol)
   Genes: bof:FQV39_14950 or same:SAMCFNEI73_pC2031 or len:LEP3755_10520 or dwd:DSCW_13720 or arp:NIES39_E02730 or rpt:Rpal_1770 or ter:Tery_3412 or lfs:HFV01_24045 or aba:Acid345_2395 or axe:P40_18050 or mets:DK389_13105 or fre:Franean1_6440 or lep:Lepto7376_4199 or cap:CLDAP_05270 or dba:Dbac_0632 or sulr:B649_05835 or brn:D1F64_20435 or lep:Lepto7376_1083 or rga:RGR602_CH00817 or hhg:XM38_007100 or sat:SYN_01428

45. ATP:carbamate phosphotransferase (rxn37674_c), EC 2.7.2.2
   ADP + 2 H+ + Carbamoylphosphate -> ATP + CO2 + NH3  (cytosol)
   Genes: prd:F7984_16565

46. 3.6.4.9-RXN (rxn38233_c), EC 3.6.1.15, 3.6.1.3, 3.6.1.5
   H2O + ATP -> ADP + Phosphate + H+  (cytosol)
   Genes: play:DNR44_009970 or cfm:BJL90_02685 or crn:CAR_c19150 or tco:Theco_2885 or gms:SOIL9_02260 or saf:SULAZ_1426 or aaxa:NCTC10138_00241 or bts:Btus_0079

47. GTP diphosphohydrolase (diphosphate-forming) (rxn33568_c), EC 3.6.1.19, 3.6.1.8
   H2O + GTP -> PPi + 2 H+ + GMP  (cytosol)
   Genes: ntr:B0W44_04475 or spoa:EQM13_05340 or bagr:BA6348_20015 or bts:Btus_0079 or gct:GC56T3_0826

48. Atp:Damp Phosphotransferase (rxn32473_c), EC 2.7.4.11, 2.7.4.3
   ATP + H+ + dAMP <-> ADP + dADP  (cytosol)
   Genes: anx:ACH33_17560

49. 2'-Deoxyadenosine 5'-diphosphate:oxidized-thioredoxin (rxn30428_c), EC 1.17.4.1
   ADP + trdrd <-> H2O + dADP + trdox  (cytosol)
   Genes: anx:ACH33_06220 or pnp:IJ22_31700 or palb:EJC50_26580

50. Dadp Phosphotransferase (rxn31847_c), EC 2.7.4.6
   ATP + dADP <-> ADP + dATP  (cytosol)
   Genes: bagr:BA6348_16755

51. dATP:pyruvate 2-O-phosphotransferase (rxn35439_c), EC 2.7.1.40
   Phosphoenolpyruvate + H+ + dADP <-> Pyruvate + dATP  (cytosol)
   Genes: bfm:BP422_02055

52. GTP:pyruvate 2-O-phosphotransferase (rxn35442_c), EC 2.7.1.40
   GDP + Phosphoenolpyruvate + H+ <-> Pyruvate + GTP  (cytosol)
   Genes: bfm:BP422_02055

53. dATP:pyruvate O2-phosphotransferase (rxn35430_c), EC 2.7.1.40
   Phosphoenolpyruvate + H+ + dGDP <-> Pyruvate + dGTP  (cytosol)
   Genes: bfm:BP422_02055

54. 2'-Deoxyguanosine 5'-triphosphate diphosphohydrolase (rxn32974_c), EC 3.6.1.-, 3.6.1.19
   H2O + dGTP -> PPi + 2 H+ + dGMP  (cytosol)
   Genes: ntr:B0W44_04475 or spoa:EQM13_05340 or bagr:BA6348_20015 or gct:GC56T3_0826

55. 2'-Deoxyguanosine 5'-monophosphate phosphohydrolase (rxn32378_c), EC 3.1.3.5
   dGMP + H2O -> Deoxyguanosine + Phosphate  (cytosol)
   Genes: pste:PSTEL_08495 or bfm:BP422_15905 or bana:BARAN1_0251 or pow:IJ21_24700 or sanc:SANR_2078 or pri:PRIO_2112 or gfe:Gferi_17650 or pxl:BS614_10670 or anx:ACH33_03275

56. Dgmp Phosphotransferase (rxn32939_c), EC 2.7.4.12, 2.7.4.8
   ATP + H+ + dGMP <-> ADP + dGDP  (cytosol)
   Genes: bha:BH2512

57. 2'-Deoxyguanosine 5'-diphosphate:oxidized-thioredoxin (rxn30429_c), EC 1.17.4.1
   GDP + trdrd <-> H2O + dGDP + trdox  (cytosol)
   Genes: anx:ACH33_06220 or pnp:IJ22_31700 or palb:EJC50_26580

58. Dgdp Phosphotransferase (rxn33383_c), EC 2.7.4.6
   ATP + dGDP <-> ADP + dGTP  (cytosol)
   Genes: bagr:BA6348_16755

59. Adenylokinase (rxn27685_c), EC 2.7.4.3
   ATP + AMP + H+ <-> 2 ADP  (cytosol)
   Genes: anx:ACH33_17560

60. Urate,Nadh:Oxygen Oxidoreductase (5-Hydroxyisourate Forming) (rxn16356_c), EC 1.14.13.113
   Urate + NADH + O2 + H+ -> 5-Hydroxyisourate + H2O + NAD  (cytosol)
   Genes: kgy:EHF36_08190

61. Allantoinase (rxn19141_c), EC 3.5.2.5
   (S)-(+)-allantoin + H2O -> Allantoate + H+  (cytosol)
   Genes: pcar:PC2016_3613

62. 5-carboxyamino-1-(5-phospho-D-ribosyl)imidazole carboxymutase (rxn05115_c), EC 5.4.99.18
   5'-Phosphoribosyl-4-carboxy-5-aminoimidazole -> 5-phosphoribosyl-5-carboxyaminoimidazole + H+  (cytosol)
   Genes: mbn:Mboo_0052 or apak:AP3564_00725

63. APS:ATP adenylyltransferase (rxn35431_c), EC 2.7.7.53
   ATP + APS -> Sulfate + H+ + AppppA  (cytosol)
   Genes: pfi:PFC_04760 or atm:ANT_07310

64. Bis(5'-Nucleosyl)-Tetraphosphatase (Symmetrical) (rxn35438_c), EC 3.6.1.41
   AppppA + H2O <-> 2 ADP  (cytosol)
   Genes: bha:BH2845

65. P1,P4-Bis(5'-Adenosyl)-Tetraphosphate Adenylohydrolase (rxn00133_c), EC 3.6.1.17, 3.6.1.61
   H2O + AppppA <-> ATP + AMP + H+  (cytosol)
   Genes: ccel:CCDG5_0433

66. ADP:ATP adenylyltransferase (rxn35428_c), EC 2.7.7.53
   ATP + ADP -> Phosphate + H+ + AppppA  (cytosol)
   Genes: pfi:PFC_04760 or atm:ANT_07310

67. ATP Pyrophosphatase (rxn33891_c), EC 3.6.1.8
   H2O + ATP -> PPi + AMP + 2 H+  (cytosol)
   Genes: bts:Btus_0079

68. ATP:IDP phosphotransferase (rxn33573_c), EC 2.7.4.6
   ATP + IDP <-> ADP + ITP  (cytosol)
   Genes: bagr:BA6348_16755

69. Inosine 5'-triphosphate pyrophosphohydrolase (rxn32148_c), EC 3.6.1.-, 3.6.1.19, 3.6.1.8
   H2O + ITP -> PPi + 2 H+ + IMP  (cytosol)
   Genes: ntr:B0W44_04475 or spoa:EQM13_05340 or bagr:BA6348_20015 or bts:Btus_0079 or gct:GC56T3_0826

70. ATP:ADP phosphatransferase (rxn14393_c)
   ->
   Genes: bagr:BA6348_16755 Closed in the default model.

71. Gdp Phosphotransferase (rxn33024_c), EC 2.7.4.6
   ATP + GDP <-> ADP + GTP  (cytosol)
   Genes: bagr:BA6348_16755

72. Atp:Didp Phosphotransferase (rxn02517_c), EC 2.7.4.6
   dIDP + ATP <-> dITP + ADP  (cytosol)
   Genes: bagr:BA6348_16755

73. 2'-Deoxyinosine-5'-triphosphate pyrophosphohydrolase (rxn02518_c), EC 3.6.1.-, 3.6.1.19
   dITP + H2O -> dIMP + PPi + 2 H+  (cytosol)
   Genes: ntr:B0W44_04475 or spoa:EQM13_05340 or bagr:BA6348_20015 or gct:GC56T3_0826

74. P1,P4-Bis(5'-nucleosyl)-tetraphosphate nucleotidohydrolase (rxn02020_c), EC 3.6.1.17
   XppppX + H2O -> H+ + XMP + XTP  (cytosol)
   Genes: ccel:CCDG5_0433

75. XTP pyrophosphohydrolase (rxn01962_c), EC 3.6.1.-, 3.6.1.19, 3.6.1.66
   XTP + H2O -> PPi + 2 H+ + XMP  (cytosol)
   Genes: ntr:B0W44_04475 or spoa:EQM13_05340 or bagr:BA6348_20015 or gct:GC56T3_0826

76. Bis(5'-Nucleosyl)-Tetraphosphatase (Asymmetrical) (rxn32324_c), EC 3.6.1.17
   GppppG + H2O -> GTP + H+ + GMP  (cytosol)
   Genes: ccel:CCDG5_0433

77. Glutamine Ribosylpyrophosphate 5-Phosphate Amidotransferase (rxn28100_c), EC 2.4.2.14
   H2O + L-Glutamine + PRPP -> PPi + L-Glutamate + H+ + 5-Phosphoribosylamine  (cytosol)
   Genes: anx:ACH33_16295

78. Phosphoribosylglycinamide Synthetase (rxn27916_c), EC 6.3.4.13
   5-Phosphoribosylamine + ATP + Glycine -> GAR + ADP + Phosphate + H+  (cytosol)
   Genes: anx:ACH33_16275

79. Gtp Diphosphokinase (rxn33193_c), EC 2.7.6.5
   ATP + GTP <-> AMP + 2 H+ + Guanosine 5'-triphosphate,3'-diphosphate  (cytosol)
   Genes: bha:BH1242 or tco:Theco_1448

80. Guanosine-5'-Triphosphate,3'-Diphosphate Pyrophosphatase (rxn33412_c), EC 3.6.1.11, 3.6.1.40
   Guanosine 5'-triphosphate,3'-diphosphate + H2O -> Guanosine 3',5'-bis(diphosphate) + Phosphate + H+  (cytosol)
   Genes: tid:Thein_0147 or tav:G4V39_10830

81. Guanosine-3',5'-bis(diphosphate) 3'-pyrophosphohydrolase (rxn33062_c), EC 3.1.7.2
   H2O + Guanosine 3',5'-bis(diphosphate) -> PPi + GDP  (cytosol)
   Genes: bha:BH1242

82. 1-(5'-Phosphoribosyl)-5-Amino-4-Imidazolecarboxamide:Pyrophosphate Phosphoribosyltransferase (rxn03039_c), EC 2.4.2.7
   5-Amino-4-imidazolecarboxyamide + PRPP -> AICAR + PPi + H+  (cytosol)
   Genes: syf:Synpcc7942_2454 or anx:ACH33_04385

83. Adp-Ribose Pyrophosphatase (rxn28560_c), EC 3.6.1.-, 3.6.1.13, 3.6.1.21
   ADPribose + H2O -> AMP + 2 H+ + ribose-5-phosphate  (cytosol)
   Genes: bif:N288_03855 or gwc:GWCH70_2263

84. Phosphoribosylaminoimidazole-Succinocarboxamide Synthetase (rxn37546_c), EC 6.3.2.6
   ATP + L-Aspartate + 5'-Phosphoribosyl-4-carboxy-5-aminoimidazole -> ADP + Phosphate + 2 H+ + SAICAR  (cytosol)
   Genes: plen:EIM92_18400